Lactobacillus reuteri strain KLR2008 (Tjmoutinho/Lactobacillus): Glycine, serine and threonine metabolism
Organism: Limosilactobacillus reuteri
12 reactions and 13 genes.
The model file names no subsystems; reactions are grouped by the subsystem or pathway that their identifiers have in BiGG, VMH, KEGG or MetaCyc, so a group may be only a fragment of its pathway.

reaction | equation | compartment | EC | gene rule | PMID
rxn00337_c: ATP:L-aspartate 4-phosphotransferase | ATP + L-Aspartate <=> ADP + 4-Phospho-L-aspartate | cytosol | 2.7.2.4 | 1598_._305_._peg_._1525 | -
rxn01643_c: L-Aspartate-4-semialdehyde:NADP+ oxidoreductase (phosphorylating) | NADPH + H+ + 4-Phospho-L-aspartate => NADP + Phosphate + L-Aspartate4-semialdehyde | cytosol | 1.2.1.11 | 1598_._305_._peg_._1532 or 1598_._305_._peg_._1532 | -
rxn01102_c: ATP:(R)-glycerate 3-phosphotransferase | ATP + Glycerate <=> ADP + H+ + 3-Phosphoglycerate | cytosol | 2.7.1.31 | 1598_._305_._peg_._1919 | -
rxn12191_c: rxn12191 | NADP + Choline <=> NADPH + H+ + Betaine aldehyde | cytosol | 1.1.1.-, 1.1.1.1 | 1598_._305_._peg_._1804 or 1598_._305_._peg_._218 or 1598_._305_._peg_._978 | -
rxn10770_c: choline dehydrogenase | NAD + Choline <=> NADH + H+ + Betaine aldehyde | cytosol | 1.1.1.1 | 1598_._305_._peg_._1804 or 1598_._305_._peg_._218 or 1598_._305_._peg_._978 | -
rxn00742_c: L-cystathionine cysteine-lyase (deaminating; 2-oxobutanoate-forming) | H2O + Cystathionine => NH3 + L-Cysteine + 2-Oxobutyrate | cytosol | 4.4.1.1 | 1598_._305_._peg_._41 | -
rxn05909_c: L-serine hydro-lyase (adding hydrogen sulfide, L-cysteine-forming) | L-Serine + H+ + H2S <=> H2O + L-Cysteine | cytosol | 4.2.1.22 | 1598_._305_._peg_._930 | -
rxn00541_c: L-threonine acetaldehyde-lyase (glycine-forming) | Glycine + Acetaldehyde => L-Threonine | cytosol | 4.1.2.5 | - | -
rxn00165_c: L-serine ammonia-lyase | L-Serine => NH3 + Pyruvate | cytosol | 4.2.1.13, 4.3.1.17, 4.3.1.19 | 1598_._305_._peg_._1011 and 1598_._305_._peg_._1012 | -
rxn00692_c: 5,10-Methylenetetrahydrofolate:glycine hydroxymethyltransferase | H2O + Glycine + 5-10-Methylenetetrahydrofolate <=> L-Serine + Tetrahydrofolate | cytosol | 2.1.2.1 | 1598_._305_._peg_._1650 | -
rxn01964_c: L-serine hydro-lyase [adding 1-C-(indol-3-yl)glycerol 3-phosphate; L-tryptophan and glyceraldehyde-3-phosphate-forming] | L-Serine + Indoleglycerol phosphate => H2O + L-Tryptophan + Glyceraldehyde3-phosphate | cytosol | 4.2.1.20 | 1598_._305_._peg_._607 | -
rxn06600_c: S-aminomethyldihydrolipoylprotein:(6S)-tetrahydrofolate aminomethyltransferase (ammonia-forming) | Tetrahydrofolate + S-Aminomethyldihydrolipoylprotein => NH3 + 5-10-Methylenetetrahydrofolate + Dihydrolipolprotein | cytosol | 2.1.2.10 | 1598_._305_._peg_._320 | -